Skeletal Muscle ['T3(81448)'] (ACabbia/tissueModels-distance): Histidine metabolism
Organism: an organism or community that the file does not name
4 reactions and 12 genes.
The model file names no subsystems; reactions are grouped by the subsystem or pathway that their identifiers have in BiGG, VMH, KEGG or MetaCyc, so a group may be only a fragment of its pathway.

1. phosphoribosylpyrophosphate synthetase, EC 2.7.6.1
   ATP(4-) + alpha-D-ribofuranose 5-phosphate => AMP(2-) + proton + 5-O-phosphonato-alpha-D-ribofuranosyl diphosphate(5-)  (cytoplasm)
   Genes: HGNC:9462 or HGNC:9463 or HGNC:9465

2. S-Adenosyl-L-methionine:histamine N-tele-methyltransferase, EC 2.1.1.8
   S-adenosyl-L-methionine + histaminium => S-adenosyl-L-homocysteine + proton + N(tele)-methylhistaminium  (cytoplasm)
   Genes: HGNC:5028

3. N-Methylhistamine:oxygen oxidoreductase (deaminating)
   water + N(tele)-methylhistaminium + dioxygen => 1-methylimidazole-4-acetaldehyde + hydrogen peroxide + ammonium  (cytoplasm)
   Genes: HGNC:549 or HGNC:550 or HGNC:80

4. 3-Methylimidazole acetaldehyde:NAD+ oxidoreductase
   1-methylimidazole-4-acetaldehyde + water + NAD(1-) => 1-methyl-4-imidazoleacetic acid + 2 proton + NADH(2-)  (cytoplasm)
   Genes: HGNC:405 or HGNC:409 or HGNC:410 or HGNC:411 or HGNC:6834

Genes: HGNC:405, HGNC:409, HGNC:410, HGNC:411, HGNC:6834, HGNC:549, HGNC:550, HGNC:80, HGNC:9462, HGNC:9463, HGNC:9465, HGNC:5028